One subsystem of Path2Models BMID000000140669, a genome-scale metabolic model of Acaryochloris marina (strain MBIC 11017): 1 reaction.
The model assigns no subsystems; reactions are grouped by the KEGG pathway of their KEGG reaction, so a group may be only a fragment of its pathway. Arrows are two-way because the pipeline did not curate directions.

1. Glycocholate amidohydrolase, EC 3.5.1.24
   glycocholate + H2O ⇌ glycine + cholate  (intracellular)

Subsystem: Primary bile acid biosynthesis